# Steroid degradation - Streptomyces sp. fd1-xmd
KEGG pathway stfd00984
Organism: Streptomyces sp. fd1-xmd (Prokaryotes > Bacteria > Actinomycetota > Streptomyces)
Genes are placed on KEGG's reference pathway by orthology. The organism may not use every step.
Only part of this genome's gene assignments is listed here.
Class: Metabolism > Xenobiotics biodegradation and metabolism

Reactions:
* (3aS,4S,5R,7aS)-5-Hydroxy-7a-methyl-1-oxooctahydro-1H-indene-4-carboxyl-CoA <=> (7aS)-7a-Methyl-1,5-dioxo-2,3,5,6,7,7a-hexahydro-1H-indene-4-carboxyl-CoA (R13480). Catalysed by acyl-CoA dehydrogenase: B1K54_10330.
